Folate biosynthesis in Blattabacterium sp. (Periplaneta americana) str. BPLAN
Subsystem of KBase model GCF_000093165.1, a genome-scale metabolic model of Blattabacterium sp. (Periplaneta americana) str. BPLAN. It holds 14 reactions and 7 genes.
The model file names no subsystems; reactions are grouped by the subsystem or pathway that their identifiers have in BiGG, VMH, KEGG or MetaCyc, so a group may be only a fragment of its pathway.

1. chorismate:L-glutamine aminotransferase (rxn01257_c0), EC 2.6.1.85
   L-Glutamine + Chorismate <=> L-Glutamate + ADC  (cytosol)
   Genes: BPLAN_RS01100 or BPLAN_RS01100

2. 7,8-dihydropteroate:L-glutamate ligase (ADP-forming) (rxn01603_c0), EC 6.3.2.12, 6.3.2.17
   ATP + L-Glutamate + Dihydropteroate => ADP + Phosphate + H+ + Dihydrofolate  (cytosol)
   Genes: BPLAN_RS02285

3. Tetrahydrofolate:L-glutamate gamma-ligase (ADP-forming) (rxn00689_c0), EC 6.3.2.17
   ATP + L-Glutamate + Tetrahydrofolate => ADP + Phosphate + H+ + THF-L-glutamate  (cytosol)
   Genes: BPLAN_RS02285

4. 4-amino-4-deoxychorismate pyruvate-lyase (rxn03841_c0), EC 4.1.3.38
   ADC => Pyruvate + H+ + ABEE  (cytosol)

5. 2-amino-4-hydroxy-6-hydroxymethyl-7,8-dihydropteridine-diphosphate:4-aminobenzoate 2-amino-4-hydroxydihydropteridine-6-methenyltransferase (rxn02201_c0), EC 2.5.1.15
   ABEE + 2-Amino-4-hydroxy-6-hydroxymethyl-7-8-dihydropteridinediphosphate => PPi + H+ + Dihydropteroate  (cytosol)
   Genes: BPLAN_RS02695

6. 2-amino-4-hydroxy-6-hydroxymethyl-7,8-dihydropteridine:4-aminobenzoate 2-amino-4-hydroxydihydropteridine-6-methenyltransferase (rxn02200_c0), EC 2.5.1.15
   ABEE + 6-hydroxymethyl dihydropterin <=> H2O + Dihydropteroate  (cytosol)
   Genes: BPLAN_RS02695

7. GTP 8,9-hydrolase (rxn00302_c0), EC 3.5.4.16
   H2O + GTP => Formamidopyrimidine nucleoside triphosphate  (cytosol)
   Genes: BPLAN_RS00355

8. formamidopyrimidine nucleoside triphosphate amidohydrolase (rxn03419_c0), EC 3.5.4.16
   H2O + Formamidopyrimidine nucleoside triphosphate <=> Formate + H+ + 2,5-Diaminopyrimidine nucleoside triphosphate  (cytosol)
   Genes: BPLAN_RS00355

9. 2,5-Diaminopyrimidine nucleoside triphosphate mutase (rxn03421_c0), EC 3.5.4.16
   2,5-Diaminopyrimidine nucleoside triphosphate <=> 2,5-Diamino-6-(5'-triphosphoryl-3',4'-trihydroxy-2'-oxopentyl)- amino-4-oxopyrimidine  (cytosol)
   Genes: BPLAN_RS00355

10. 2-Amino-4-hydroxy-6-(erythro-1,2,3-trihydroxypropyl) dihydropteridine triphosphate hydrolase (rxn03174_c0), EC 3.5.4.16
   2,5-Diamino-6-(5'-triphosphoryl-3',4'-trihydroxy-2'-oxopentyl)- amino-4-oxopyrimidine => H2O + 7,8-Dihydroneopterin 3'-triphosphate  (cytosol)
   Genes: BPLAN_RS00355

11. 2-amino-4-hydroxy-6-(erythro-1,2,3-trihydroxypropyl) dihydropteridine triphosphate lyase (rxn02986_c0), EC 4.2.3.12
   7,8-Dihydroneopterin 3'-triphosphate <=> Triphosphate + 6-Pyruvoyltetrahydropterin  (cytosol)
   Genes: BPLAN_RS02255

12. 2-Amino-4-hydroxy-6-(erythro-1,2,3-trihydroxypropyl) dihydropteridine triphosphate phosphohydrolase (alkaline optimum) (rxn03167_c0), EC 3.1.3.1
   3 H2O + 7,8-Dihydroneopterin 3'-triphosphate => 3 Phosphate + 3 H+ + Dihydroneopterin  (cytosol)

13. 2-amino-4-hydroxy-6-(D-erythro-1,2,3-trihydroxypropyl)-7,8-dihydropteridine glycolaldehyde-lyase (rxn02504_c0), EC 4.1.2.25
   Dihydroneopterin <=> Glycolaldehyde + 6-hydroxymethyl dihydropterin  (cytosol)
   Genes: BPLAN_RS01755

14. ATP:2-amino-4-hydroxy-6-hydroxymethyl-7,8-dihydropteridine 6'-pyrophosphotransferase (rxn02503_c0), EC 2.7.6.3
   ATP + 6-hydroxymethyl dihydropterin <=> AMP + H+ + 2-Amino-4-hydroxy-6-hydroxymethyl-7-8-dihydropteridinediphosphate  (cytosol)
   Genes: BPLAN_RS00085

Genes: BPLAN_RS02695, BPLAN_RS01755, BPLAN_RS00355, BPLAN_RS00085, BPLAN_RS02255, BPLAN_RS01100, BPLAN_RS02285